# Cardiolipin Biosynthesis CL(14:0/16:0/18:1(9Z)/20:4(5Z,8Z,11Z,14Z)) (SMP0082841, PW083859)

Organism: Caenorhabditis elegans
Category: Metabolic

## Summary
Cardiolipin (CL) is an important component of the inner mitochondrial membrane where it constitutes about 20% of the total lipid composition. It is essential for the optimal function of numerous enzymes that are involved in mitochondrial energy metabolism (Wikipedia). Cardiolipin biosynthesis occurs mainly in the mitochondria, but there also exists an alternative synthesis route for CDP-diacylglycerol that takes place in the endoplasmic reticulum. This second route may supplement this pathway. All membrane-localized enzymes are coloured dark green in the image. First, dihydroxyacetone phosphate (or glycerone phosphate) from glycolysis is used by the cytosolic enzyme glycerol-3-phosphate dehydrogenase [NAD(+)] to synthesize sn-glycerol 3-phosphate. Second, the mitochondrial outer membrane enzyme glycerol-3-phosphate acyltransferase esterifies an acyl-group to the sn-1 position of sn-glycerol 3-phosphate to form 1-acyl-sn-glycerol 3-phosphate (lysophosphatidic acid or LPA). Third, the enzyme 1-acyl-sn-glycerol-3-phosphate acyltransferase converts LPA into phosphatidic acid (PA or 1,2-diacyl-sn-glycerol 3-phosphate) by esterifying an acyl-group to the sn-2 position of the glycerol backbone. PA is then transferred to the inner mitochondrial membrane to continue cardiolipin synthesis. Fourth, magnesium-dependent phosphatidate cytidylyltransferase catalyzes the conversion of PA into CDP-diacylglycerol. Fifth, CDP-diacylglycerol--glycerol-3-phosphate 3-phosphatidyltransferase synthesizes phosphatidylglycerophosphate (PGP). Sixth, phosphatidylglycerophosphatase and protein-tyrosine phosphatase dephosphorylates PGP to form phosphatidylglycerol (PG). Last, cardiolipin synthase catalyzes the synthesis of cardiolipin by transferring a phosphatidyl group from a second CDP-diacylglycerol to PG.

## Proteins
Probable glycerol-3-phosphate dehydrogenase 2 (gpdh-2, P34517); Probable cardiolipin synthase (CMP-forming) (crls-1, O01916); Uncharacterized protein (F13D11.3, Q19388); CDP-diacylglycerol--glycerol-3-phosphate 3-phosphatidyltransferase (pgs-1, Q9BL79); Phosphatidate cytidylyltransferase (cdgs-1, P53439); Putative 1-acyl-sn-glycerol-3-phosphate acyltransferase acl-1 (acl-1, Q93841); Probable glycerol-3-phosphate acyltransferase, mitochondrial (acl-6, Q22949)

## Metabolites
CDP-DG(14:0/16:0); CDP-DG(18:1(9Z)/20:4(5Z,8Z,11Z,14Z)); CL(14:0/16:0/18:1(9Z)/20:4(5Z,8Z,11Z,14Z)); Coenzyme A; Cytidine monophosphate; Cytidine triphosphate; Dihydroxyacetone phosphate; Glycerol 3-phosphate; Hydrogen Ion; LPA(14:0/0:0); NAD; NADH; PA(14:0/16:0); PG(14:0/16:0); PGP(14:0/16:0); Palmityl-CoA; Phosphate; Pyrophosphate; Tetradecanoyl-CoA; Water

## Reactions
1. NADH + Dihydroxyacetone phosphate + Hydrogen Ion => NAD + Glycerol 3-phosphate; catalysed by Glycerol-3-phosphate dehydrogenase [NAD(+)], cytoplasmic (gpdh-2)
2. Tetradecanoyl-CoA + Glycerol 3-phosphate => Coenzyme A + LPA(14:0/0:0); catalysed by Probable glycerol-3-phosphate acyltransferase, mitochondrial (acl-6)
3. Palmityl-CoA + LPA(14:0/0:0) => Coenzyme A + PA(14:0/16:0); catalysed by Putative 1-acyl-sn-glycerol-3-phosphate acyltransferase acl-1 (acl-1)
4. Transport: PA(14:0/16:0) [Mitochondrial Outer Membrane] => PA(14:0/16:0) [Mitochondrial Inner Membrane]
5. Cytidine triphosphate + PA(14:0/16:0) => CDP-DG(14:0/16:0) + Pyrophosphate; catalysed by Phosphatidate cytidylyltransferase (cdgs-1); EC 2.7.7.41
6. CDP-DG(14:0/16:0) + Glycerol 3-phosphate => PGP(14:0/16:0) + Cytidine monophosphate; catalysed by CDP-diacylglycerol--glycerol-3-phosphate 3-phosphatidyltransferase (pgs-1); EC 2.7.8.5
7. PGP(14:0/16:0) + Water => PG(14:0/16:0) + Phosphate; catalysed by Uncharacterized protein (F13D11.3)
8. CDP-DG(18:1(9Z)/20:4(5Z,8Z,11Z,14Z)) + PG(14:0/16:0) => Cytidine monophosphate + CL(14:0/16:0/18:1(9Z)/20:4(5Z,8Z,11Z,14Z)); catalysed by Probable cardiolipin synthase (CMP-forming) (crls-1)

## Linked pathways
Glycolysis via Dihydroxyacetone phosphate

## References
PMID 22409430, PMID 28978773, PMID 26121959